slipe in an organism or community that the file does not name
Subsystem of iEZ481_Citrat-MOPS (JuBiotech/Supplement_to_Heinzel_et_al._MaxEnt_2024), a genome-scale metabolic model of an organism or community that the file does not name. It holds 1 reaction.

Boundary reactions, extracellular, closed by default: h.